One subsystem of Lactobacillus salivarius strain KLA005 (Tjmoutinho/Lactobacillus), a genome-scale metabolic model of Ligilactobacillus salivarius: 3 reactions and 3 genes.
The model file names no subsystems; reactions are grouped by the subsystem or pathway that their identifiers have in BiGG, VMH, KEGG or MetaCyc, so a group may be only a fragment of its pathway.

1. glutamate racemase, EC 5.1.1.3
   L-Glutamate ⇌ D-Glutamate  (cytosol)
   Genes: 1624__SBML_DOTeSBML_DOT__peg_._217 or 1624__SBML_DOTeSBML_DOT__peg_._815

2. UDP-N-acetylmuramoyl-L-alanine:D-glutamate ligase(ADP-forming), EC 6.3.2.9
   ATP + D-Glutamate + UDP-N-acetylmuramoyl-L-alanine → ADP + Phosphate + H+ + UDP-N-acetylmuramoyl-L-alanyl-D-glutamate  (cytosol)
   Genes: 1624__SBML_DOTeSBML_DOT__peg_._1796

3. UDP-N-acetylmuramate:L-alanine ligase (ADP-forming), EC 6.3.2.8
   ATP + L-Alanine + UDP-MurNAc → ADP + Phosphate + H+ + UDP-N-acetylmuramoyl-L-alanine  (cytosol)

Genes: 1624__SBML_DOTeSBML_DOT__peg_._1796, 1624__SBML_DOTeSBML_DOT__peg_._217, 1624__SBML_DOTeSBML_DOT__peg_._815

Subsystem: D-Glutamine and D-glutamate metabolism